BT (cumbof/muODE): guanosine ribonucleotides de novo biosynthesis
Organism: an organism or community that the file does not name
19 reactions and 5 genes.

- ATP + 2'-Deoxy-5-hydroxymethylcytidine-5'-diphosphate <-> ADP + 2'-Deoxy-5-hydroxymethylcytidine-5'-triphosphate in the cytosol. ATP:2'-deoxy-5-hydroxymethylcytidine-5'-diphosphate phosphotransferase (EC 2.7.4.6), encoded by CP092641_1_1820.
- ATP + UDP <-> ADP + UTP in the cytosol. ATP:UDP phosphotransferase (EC 2.7.4.6), encoded by CP092641_1_1820.
- ATP + GDP <-> ADP + GTP in the cytosol. ATP:GDP phosphotransferase (EC 2.7.4.6), encoded by CP092641_1_1820.
- ATP + NDP <-> ADP + NTP in the cytosol. ATP:nucleoside-diphosphate phosphotransferase (EC 2.7.4.6), encoded by CP092641_1_1820.
- ATP + CDP <-> ADP + CTP in the cytosol. ATP:CDP phosphotransferase (EC 2.7.4.6), encoded by CP092641_1_1820.
- ATP + IDP <-> ADP + ITP in the cytosol. ATP:IDP phosphotransferase (EC 2.7.4.6), encoded by CP092641_1_1820.
- H2O + NAD + IMP <-> H+ + NADH + XMP in the cytosol. IMP:NAD+ oxidoreductase (EC 1.1.1.205), encoded by CP092641_1_1741.
- ATP + NH3 + XMP -> 3 H+ + AMP + PPi + GMP in the cytosol. Xanthosine-5'-phosphate:ammonia ligase (AMP-forming) (EC 6.3.5.2), encoded by CP092641_1_2170 or CP092641_1_278.
- H+ + ATP + GMP <-> ADP + GDP in the cytosol. ATP:GMP phosphotransferase (EC 2.7.4.8), encoded by CP092641_1_4755.
- H2O + ATP + L-Glutamine + XMP -> 3 H+ + AMP + L-Glutamate + PPi + GMP in the cytosol. Xanthosine-5'-phosphate:L-glutamine amido-ligase (AMP-forming) (EC 6.3.5.2), encoded by CP092641_1_2170 or CP092641_1_278.
- ATP + dADP <-> ADP + dATP in the cytosol. ATP:dADP phosphotransferase (EC 2.7.4.6), encoded by CP092641_1_1820.
- H+ + ATP + dGMP <-> ADP + dGDP in the cytosol. ATP:(d)GMP phosphotransferase (EC 2.7.4.8), no gene assigned.
- ATP + dGDP <-> ADP + dGTP in the cytosol. ATP:dGDP phosphotransferase (EC 2.7.4.6), encoded by CP092641_1_1820.
- ATP + dTDP <-> ADP + TTP in the cytosol. ATP:dTDP phosphotransferase (EC 2.7.4.6), encoded by CP092641_1_1820.
- ATP + dCDP <-> ADP + dCTP in the cytosol. ATP:dCDP phosphotransferase (EC 2.7.4.6), encoded by CP092641_1_1820.
- ATP + dUDP <-> ADP + dUTP in the cytosol. ATP:dUDP phosphotransferase (EC 2.7.4.6), encoded by CP092641_1_1820.
- ATP + dIDP <-> ADP + dITP in the cytosol. ATP:dIDP phosphotransferase (EC 2.7.4.6), encoded by CP092641_1_1820.
- H2O + NAD + 6-Thioinosine 5'-monophosphate <-> H+ + NADH + 6-Thioxanthine 5'-monophosphate in the cytosol. 6-thioinosine 5'-monophosphate:NAD+ oxidoreductase (EC 1.1.1.205), encoded by CP092641_1_1741.
- H2O + ATP + L-Glutamine + 6-Thioxanthine 5'-monophosphate -> 3 H+ + AMP + L-Glutamate + PPi + 6-Thioguanosine monophosphate in the cytosol. 6-thioxanthine 5'-monophosphate:L-glutamine amido-ligase (AMP-forming) (EC 6.3.5.2), encoded by CP092641_1_2170 or CP092641_1_278.

Genes: CP092641_1_1820, CP092641_1_4755, CP092641_1_1741, CP092641_1_2170, CP092641_1_278